# Cardiolipin Biosynthesis CL(10:0/a-15:0/17:0/i-22:0) (SMP0179634, PW181326)

Organism: Homo sapiens
Category: Metabolic

## Summary
Cardiolipin (CL) is an important component of the inner mitochondrial membrane where it constitutes about 20% of the total lipid composition. It is essential for the optimal function of numerous enzymes that are involved in mitochondrial energy metabolism (Wikipedia). Cardiolipin biosynthesis occurs mainly in the mitochondria, but there also exists an alternative synthesis route for CDP-diacylglycerol that takes place in the endoplasmic reticulum. This second route may supplement this pathway. All membrane-localized enzymes are coloured dark green in the image. First, dihydroxyacetone phosphate (or glycerone phosphate) from glycolysis is used by the cytosolic enzyme glycerol-3-phosphate dehydrogenase [NAD(+)] to synthesize sn-glycerol 3-phosphate. Second, the mitochondrial outer membrane enzyme glycerol-3-phosphate acyltransferase esterifies an acyl-group to the sn-1 position of sn-glycerol 3-phosphate to form 1-acyl-sn-glycerol 3-phosphate (lysophosphatidic acid or LPA). Third, the enzyme 1-acyl-sn-glycerol-3-phosphate acyltransferase converts LPA into phosphatidic acid (PA or 1,2-diacyl-sn-glycerol 3-phosphate) by esterifying an acyl-group to the sn-2 position of the glycerol backbone. PA is then transferred to the inner mitochondrial membrane to continue cardiolipin synthesis. Fourth, magnesium-dependent phosphatidate cytidylyltransferase catalyzes the conversion of PA into CDP-diacylglycerol. Fifth, CDP-diacylglycerol--glycerol-3-phosphate 3-phosphatidyltransferase synthesizes phosphatidylglycerophosphate (PGP). Sixth, phosphatidylglycerophosphatase and protein-tyrosine phosphatase dephosphorylates PGP to form phosphatidylglycerol (PG). Last, cardiolipin synthase catalyzes the synthesis of cardiolipin by transferring a phosphatidyl group from a second CDP-diacylglycerol to PG. It requires a divalent metal cation cofactor.

## References
PMID 16678169, PMID 21173190, PMID 22409430, PMID 18238778, PMID 16460752, PMID 24549054, PMID 7772607, PMID 14702039, PMID 17974005